Exchange and demand reactions in Nitrosococcus oceani ATCC 19707
Subsystem of KBase model GCF_000012805.1, a genome-scale metabolic model of Nitrosococcus oceani ATCC 19707. It holds 71 reactions.

Boundary reactions, extracellular space, leaves the system: CO2; Gly-Gln; Vitamin B12r; Gly-Tyr; Gly-Phe; ARSENOBETAINE; Amylotriose; Menaquinone 8; ala-L-asp-L; BET; Gly-Cys; Gly-Leu; ala-L-glu-L; Salicin; Sorbitol; Dulcose; D-Mannose; Hg2+; gly-glu-L; D-Mannitol; Sucrose; met-L-ala-L; L-Lactate; Maltose; 2-Demethylmenaquinol 8; Ala-His; Ursin; Gly-Met; Cys-Gly; Maltohexaose; Urea; ala-L-Thr-L; Menaquinol 8; 4-Hydroxy-benzylalcohol; Ala-Gln; Cd2+; Cbl; L-alanylglycine; Ala-Leu; gly-pro-L; gly-asn-L; L-Glutamate; GLUM; gly-asp-L; TRHL; Pb; N-Acetyl-D-glucosamine; Vitamin B12; L-Proline; D-Fructose; 2-Demethylmenaquinone 8.

Boundary reactions, extracellular space, both ways: Co2+; Zn2+; Mg; Mn2+; Cl-; fe3; D-Glucose; NH3; Na+; Phosphate; Ca2+; K+; O2; H+; H2O; Cu2+; Sulfate.

Boundary reactions, cytosol, leaves the system: glycogen(n-1); S-Adenosyl-4-methylthio-2-oxobutanoate; Biomass.